Cysteine Metabolism in Lactobacillus crispatus ST1
Subsystem of EMBL GEMs Lactobacillus crispatus ST1, a genome-scale metabolic model of Lactobacillus crispatus ST1. It holds 8 reactions and 6 genes.
The model file names no subsystems; reactions are grouped by the subsystem or pathway that their identifiers have in BiGG, VMH, KEGG or MetaCyc, so a group may be only a fragment of its pathway.

1. Alanyl aminopeptidase (cys-gly) (AMPTASECG), EC 3.4.13.18
   Cys-Gly + H2O => L-Cysteine + Glycine  (cytosol)
   Genes: E6A57_RS04325 or WP_013086984.1

2. Cysteine synthase  Thiosulfate (AHSERL4), EC 2.5.1.47, 2.5.1.49, 4.2.99.8
   O-Acetyl-L-serine + Reduced thioredoxin + Thiosulfate <=> Acetate + L-Cysteine + H+ + Sulfite + Oxidized thioredoxin  (cytosol)

3. Cysteine desulfurase (CYSDSF)
   L-Cysteine => L-Alanine + Sulfur  (cytosol)
   Genes: E6A57_RS04325

4. Sulfate adenyltransferase (SADT2), EC 2.7.7.4
   ATP + GTP + H2O + Sulfate => Adenosine 5'-phosphosulfate + GDP + Phosphate + Diphosphate  (cytosol)
   Genes: tuf

5. Adenylyl-sulfate kinase (ADSK), EC 2.7.1.25
   Adenosine 5'-phosphosulfate + ATP => ADP + H+ + 3'-Phosphoadenylyl sulfate  (cytosol)
   Genes: WP_013086888.1

6. Phosphoadenylyl-sulfate reductase (thioredoxin) (PAPSR), EC 1.8.4.8
   3'-Phosphoadenylyl sulfate + Reduced thioredoxin => 2 H+ + Adenosine 3',5'-bisphosphate + Sulfite + Oxidized thioredoxin  (cytosol)
   Genes: trxA

7. 3',5'-bisphosphate nucleotidase (BPNT), EC 3.1.3.7
   H2O + Adenosine 3',5'-bisphosphate => AMP + Phosphate  (cytosol)

8. Serine O-acetyltransferase (SERAT), EC 2.3.1.30
   Acetyl-CoA + L-Serine <=> O-Acetyl-L-serine + CoA  (cytosol)
   Genes: WP_005721695.1